Pathway: Metabolic pathways - Grimontia kaedaensis (part 4 of 9)
KEGG pathway gkd01100
Organism: Grimontia kaedaensis (Prokaryotes > Bacteria > other Gammaproteobacteria > Grimontia)
Projected from a reference pathway through KEGG orthologs, so not all of it need apply to this organism.

NAD biosynthesis, aspartate => quinolinate => NAD (module M00115, complete in this genome):
(2) Iminoaspartate <=> Quinolinate. Quinolinate + 2 H2O + Orthophosphate <=> Iminoaspartate + Glycerone phosphate (R04292, EC 2.5.1.72). Catalysed by quinolinate synthase: nadA (K6Q96_05680).
(3) Quinolinate <=> Nicotinate D-ribonucleotide. Nicotinate D-ribonucleotide + Diphosphate + CO2 <=> Quinolinate + 5-Phospho-alpha-D-ribose 1-diphosphate (R03348, EC 2.4.2.19). Catalysed by nicotinate-nucleotide pyrophosphorylase (carboxylating): nadC (K6Q96_02010).
(4) Nicotinate D-ribonucleotide <=> Deamino-NAD+. ATP + Nicotinate D-ribonucleotide <=> Diphosphate + Deamino-NAD+ (R03005, EC 2.7.7.18). Catalysed by nicotinate-nucleotide adenylyltransferase: K6Q96_20380.
(5) Deamino-NAD+ <=> NAD+. ATP + Deamino-NAD+ + Ammonia <=> AMP + Diphosphate + NAD+ (R00189, EC 6.3.1.5). Catalysed by NAD+ synthase: nadE (K6Q96_20375).

Coenzyme A biosynthesis, pantothenate => CoA (module M00120, complete in this genome):
(1) Pantothenate <=> D-4'-Phosphopantothenate. ATP + Pantothenate <=> ADP + D-4'-Phosphopantothenate (R03018, EC 2.7.1.33). Catalysed by type I pantothenate kinase: coaA (K6Q96_16015).
(2) D-4'-Phosphopantothenate <=> (R)-4'-Phosphopantothenoyl-L-cysteine. CTP + D-4'-Phosphopantothenate + L-Cysteine <=> CMP + Diphosphate + (R)-4'-Phosphopantothenoyl-L-cysteine (R04231, EC 6.3.2.5). Catalysed by phosphopantothenoylcysteine decarboxylase / phosphopantothenate---cysteine ligase: coaBC (K6Q96_00625).
(3) (R)-4'-Phosphopantothenoyl-L-cysteine <=> Pantetheine 4'-phosphate. (R)-4'-Phosphopantothenoyl-L-cysteine <=> Pantetheine 4'-phosphate + CO2 (R03269, EC 4.1.1.36). Catalysed by phosphopantothenoylcysteine decarboxylase / phosphopantothenate---cysteine ligase: coaBC.
(4) Pantetheine 4'-phosphate <=> Dephospho-CoA. ATP + Pantetheine 4'-phosphate <=> Diphosphate + Dephospho-CoA (R03035, EC 2.7.7.3). Catalysed by pantetheine-phosphate adenylyltransferase: coaD (K6Q96_00655).
(5) Dephospho-CoA <=> CoA. ATP + Dephospho-CoA <=> ADP + CoA (R00130, EC 2.7.1.24). Catalysed by dephospho-CoA kinase: coaE (K6Q96_01985).

Biotin biosynthesis, pimeloyl-ACP/CoA => biotin (module M00123, complete in this genome):
(1) Pimeloyl-[acyl-carrier protein] <=> 8-Amino-7-oxononanoate. Pimeloyl-[acyl-carrier protein] + L-Alanine <=> 8-Amino-7-oxononanoate + Acyl-carrier protein + CO2 (R10124, EC 2.3.1.47). Catalysed by 8-amino-7-oxononanoate synthase: bioF (K6Q96_07255).
(2) New starting compound: Pimeloyl-CoA <=> 8-Amino-7-oxononanoate. Pimeloyl-CoA + L-Alanine <=> 8-Amino-7-oxononanoate + CoA + CO2 (R03210, EC 2.3.1.47). Catalysed by 8-amino-7-oxononanoate synthase: bioF.
(3) 8-Amino-7-oxononanoate <=> 7,8-Diaminononanoate. S-Adenosyl-L-methionine + 8-Amino-7-oxononanoate <=> S-Adenosyl-4-methylthio-2-oxobutanoate + 7,8-Diaminononanoate (R03231, EC 2.6.1.62). Catalysed by adenosylmethionine---8-amino-7-oxononanoate aminotransferase: bioA (K6Q96_07245).
(4) 7,8-Diaminononanoate <=> Dethiobiotin. ATP + 7,8-Diaminononanoate + CO2 <=> ADP + Orthophosphate + Dethiobiotin (R03182, EC 6.3.3.3). Catalysed by dethiobiotin synthetase: bioD (K6Q96_07265).
(5) Dethiobiotin <=> Biotin. Dethiobiotin + Sulfur donor + 2 S-Adenosyl-L-methionine + 2 e- + 2 H+ <=> Biotin + 2 L-Methionine + 2 5'-Deoxyadenosine (R01078, EC 2.8.1.6). Catalysed by biotin synthase: bioB (K6Q96_07250).

Molybdenum cofactor biosynthesis, GTP => molybdenum cofactor (module M00880, complete in this genome):
(1) GTP <=> (8S)-3',8-Cyclo-7,8-dihydroguanosine 5'-triphosphate. GTP + S-Adenosyl-L-methionine + Reduced acceptor <=> (8S)-3',8-Cyclo-7,8-dihydroguanosine 5'-triphosphate + 5'-Deoxyadenosine + L-Methionine + Acceptor (R09394, EC 4.1.99.22). Catalysed by GTP 3',8-cyclase: moaA (K6Q96_11870).
(2) (8S)-3',8-Cyclo-7,8-dihydroguanosine 5'-triphosphate <=> Precursor Z. (8S)-3',8-Cyclo-7,8-dihydroguanosine 5'-triphosphate + H2O <=> Precursor Z + Diphosphate (R11372, EC 4.6.1.17). Catalysed by cyclic pyranopterin monophosphate synthase: moaC (K6Q96_11860).
(3) Precursor Z <=> Molybdopterin. Precursor Z + 2 Thiocarboxy-[sulfur-carrier protein] <=> Molybdopterin + 2 Sulfur-carrier protein (R09395, EC 2.8.1.12). Catalysed by molybdopterin synthase catalytic subunit: moaE (K6Q96_11850).
(4) Molybdopterin <=> Adenylated molybdopterin. ATP + Molybdopterin <=> Diphosphate + Adenylated molybdopterin (R09726, EC 2.7.7.75). Catalysed by molybdopterin adenylyltransferase: moaB (K6Q96_11865).
(5) Adenylated molybdopterin <=> Molybdoenzyme molybdenum cofactor. Adenylated molybdopterin + Molybdate <=> Molybdoenzyme molybdenum cofactor + AMP + H2O (R09735, EC 2.10.1.1). Catalysed by molybdopterin molybdotransferase: moeA (K6Q96_07175).

GABA (gamma-Aminobutyrate) shunt (module M00027, complete in this genome):
(1) L-Glutamate <=> 4-Aminobutanoate. L-Glutamate <=> 4-Aminobutanoate + CO2 (R00261, EC 4.1.1.15). Catalysed by glutamate decarboxylase: K6Q96_11540.
(2) 4-Aminobutanoate <=> Succinate semialdehyde. 4-Aminobutanoate + 2-Oxoglutarate <=> Succinate semialdehyde + L-Glutamate (R01648, EC 2.6.1.19). Catalysed by 4-aminobutyrate aminotransferase / (S)-3-amino-2-methylpropionate transaminase / 5-aminovalerate transaminase: gabT (K6Q96_24380).
(3) Succinate semialdehyde <=> Succinate. Succinate semialdehyde + NAD+ + H2O <=> Succinate + NADH + H+ (R00713, EC 1.2.1.16). Catalysed by succinate-semialdehyde dehydrogenase / glutarate-semialdehyde dehydrogenase: K6Q96_07910, K6Q96_24375. Alternatively: Succinate semialdehyde + NADP+ + H2O <=> Succinate + NADPH + H+ (R00714, EC 1.2.1.16, 1.2.1.79). Catalysed by succinate-semialdehyde dehydrogenase / glutarate-semialdehyde dehydrogenase: K6Q96_07910, K6Q96_24375.

Adenine ribonucleotide biosynthesis, IMP => ADP,ATP (module M00049, complete in this genome):
(1) IMP <=> N6-(1,2-Dicarboxyethyl)-AMP. GTP + IMP + L-Aspartate <=> GDP + Orthophosphate + N6-(1,2-Dicarboxyethyl)-AMP (R01135, EC 6.3.4.4). Catalysed by adenylosuccinate synthase: K6Q96_15485.
(2) N6-(1,2-Dicarboxyethyl)-AMP <=> AMP. N6-(1,2-Dicarboxyethyl)-AMP <=> Fumarate + AMP (R01083, EC 4.3.2.2). Catalysed by adenylosuccinate lyase: purB.
(3) AMP <=> ADP. ATP + AMP <=> 2 ADP (R00127, EC 2.7.4.3). Catalysed by adenylate kinase: adk (K6Q96_04840).
(4) ADP <=> ATP. ATP + NDP <=> ADP + Nucleoside triphosphate (R00331, EC 2.7.4.6). Catalysed by nucleoside-diphosphate kinase: ndk.

CMP-KDO biosynthesis, ribulose-5P => CMP-KDO (module M00063, complete in this genome):
(1) D-Ribulose 5-phosphate <=> D-Arabinose 5-phosphate. D-Arabinose 5-phosphate <=> D-Ribulose 5-phosphate (R01530, EC 5.3.1.13). Catalysed by arabinose-5-phosphate isomerase: K6Q96_01755.
(2) D-Arabinose 5-phosphate <=> 3-Deoxy-D-manno-octulosonate 8-phosphate. 3-Deoxy-D-manno-octulosonate 8-phosphate + Orthophosphate <=> Phosphoenolpyruvate + D-Arabinose 5-phosphate + H2O (R03254, EC 2.5.1.55). Catalysed by 2-dehydro-3-deoxyphosphooctonate aldolase (KDO 8-P synthase): kdsA (K6Q96_12960).
(3) 3-Deoxy-D-manno-octulosonate 8-phosphate <=> 3-Deoxy-D-manno-octulosonate. 3-Deoxy-D-manno-octulosonate 8-phosphate + H2O <=> 3-Deoxy-D-manno-octulosonate + Orthophosphate (R03350, EC 3.1.3.45). Catalysed by 3-deoxy-D-manno-octulosonate 8-phosphate phosphatase (KDO 8-P phosphatase): kdsC (K6Q96_01750).
(4) 3-Deoxy-D-manno-octulosonate <=> CMP-3-deoxy-D-manno-octulosonate. CTP + 3-Deoxy-D-manno-octulosonate <=> Diphosphate + CMP-3-deoxy-D-manno-octulosonate (R03351, EC 2.7.7.38). Catalysed by 3-deoxy-manno-octulosonate cytidylyltransferase (CMP-KDO synthetase): kdsB (K6Q96_09920).

C1-unit interconversion, prokaryotes (module M00140, complete in this genome):
(1) Tetrahydrofolate <=> 5,10-Methylenetetrahydrofolate. Reaction R00945 (K6Q96_07365, K6Q96_13380), as in step 4 of module M00975.
(2) 5,10-Methylenetetrahydrofolate <=> 5,10-Methenyltetrahydrofolate. 5,10-Methylenetetrahydrofolate + NADP+ <=> 5,10-Methenyltetrahydrofolate + NADPH (R01220, EC 1.5.1.5). Catalysed by methylenetetrahydrofolate dehydrogenase (NADP+) / methenyltetrahydrofolate cyclohydrolase: folD (K6Q96_04615), folD (K6Q96_17375).
(3) 5,10-Methenyltetrahydrofolate <=> 10-Formyltetrahydrofolate. 5,10-Methenyltetrahydrofolate + H2O <=> 10-Formyltetrahydrofolate + H+ (R01655, EC 3.5.4.9). Catalysed by methylenetetrahydrofolate dehydrogenase (NADP+) / methenyltetrahydrofolate cyclohydrolase: folD.
(4) 10-Formyltetrahydrofolate <=> Tetrahydrofolate. Tetrahydrofolate + Formate + ATP <=> ADP + Orthophosphate + 10-Formyltetrahydrofolate (R00943, EC 6.3.4.3). Catalysed by formate--tetrahydrofolate ligase: K6Q96_18035.

Histidine degradation, histidine => N-formiminoglutamate => glutamate (module M00045, complete in this genome):
(1) L-Histidine <=> Urocanate. L-Histidine <=> Urocanate + Ammonia (R01168, EC 4.3.1.3). Catalysed by histidine ammonia-lyase: hutH (K6Q96_08165).
(2) Urocanate <=> 4-Imidazolone-5-propanoate. 4-Imidazolone-5-propanoate <=> Urocanate + H2O (R02914, EC 4.2.1.49). Catalysed by urocanate hydratase: K6Q96_08170.
(3) 4-Imidazolone-5-propanoate <=> N-Formimino-L-glutamate. 4-Imidazolone-5-propanoate + H2O <=> N-Formimino-L-glutamate (R02288, EC 3.5.2.7). Catalysed by imidazolonepropionase: hutI (K6Q96_08180).
(4) N-Formimino-L-glutamate <=> N-Formyl-L-glutamate. Reaction R02286. No gene is listed for this step.
(5) N-Formyl-L-glutamate <=> L-Glutamate. Reaction R00525. No gene is listed for this step.
Alternative to steps 4-5: N-Formimino-L-glutamate <=> L-Glutamate. N-Formimino-L-glutamate + H2O <=> L-Glutamate + Formamide (R02285, EC 3.5.3.8). Catalysed by formiminoglutamase: hutG (K6Q96_08175).

Assimilatory sulfate reduction, sulfate => H2S (module M00176, complete in this genome):
(1) Sulfate <=> Adenylyl sulfate. ATP + Sulfate <=> Diphosphate + Adenylyl sulfate (R00529, EC 2.7.7.4). Catalysed by sulfate adenylyltransferase subunit 1: cysN (K6Q96_01500), cysN (K6Q96_15170); sulfate adenylyltransferase subunit 2: cysD (K6Q96_01505), cysD (K6Q96_15175).
(2) Adenylyl sulfate <=> 3'-Phosphoadenylyl sulfate. ATP + Adenylyl sulfate <=> ADP + 3'-Phosphoadenylyl sulfate (R00509, EC 2.7.1.25). Catalysed by adenylylsulfate kinase: cysC (K6Q96_15160).
(3) 3'-Phosphoadenylyl sulfate <=> Sulfite. Thioredoxin + 3'-Phosphoadenylyl sulfate <=> Thioredoxin disulfide + Sulfite + Adenosine 3',5'-bisphosphate (R02021, EC 1.8.4.8). Catalysed by phosphoadenosine phosphosulfate reductase: K6Q96_15250.
(4) Sulfite <=> Hydrogen sulfide. Hydrogen sulfide + 3 NADP+ + 3 H2O <=> Sulfite + 3 NADPH + 3 H+ (R00858, EC 1.8.1.2). Catalysed by sulfite reductase (NADPH) flavoprotein alpha-component: K6Q96_15260; sulfite reductase (NADPH) hemoprotein beta-component: cysI (K6Q96_15255).

Glycine cleavage system (module M00621, complete in this genome):
(1) Glycine + Lipoylprotein <=> [Protein]-S8-aminomethyldihydrolipoyllysine + CO2 (R03425, EC 1.4.4.2). Catalysed by glycine cleavage system P protein (glycine dehydrogenase): gcvP (K6Q96_18965).
(2) [Protein]-S8-aminomethyldihydrolipoyllysine + Tetrahydrofolate <=> Dihydrolipoylprotein + 5,10-Methylenetetrahydrofolate + Ammonia (R04125, EC 2.1.2.10). Catalysed by glycine cleavage system T protein (aminomethyltransferase): gcvT (K6Q96_18985).
(3) Dihydrolipoylprotein <=> Lipoylprotein. Dihydrolipoylprotein + NAD+ <=> Lipoylprotein + NADH + H+ (R03815, EC 1.8.1.4). Catalysed by dihydrolipoyl dehydrogenase: K6Q96_00960, lpdA.
(4) From the substrate of step 2: Glycine + Tetrahydrofolate <=> Ammonia + 5,10-Methylenetetrahydrofolate. Glycine + Tetrahydrofolate + NAD+ <=> 5,10-Methylenetetrahydrofolate + Ammonia + CO2 + NADH + H+ (R01221, EC 1.4.1.27). Catalysed by glycine cleavage system P protein (glycine dehydrogenase): gcvP; dihydrolipoyl dehydrogenase: K6Q96_00960, lpdA; glycine cleavage system T protein (aminomethyltransferase): gcvT; glycine cleavage system H protein: gcvH (K6Q96_02425), gcvH (K6Q96_18970).

Galactose degradation, Leloir pathway, galactose => alpha-D-glucose-1P (module M00632, complete in this genome):
(1) D-Galactose <=> alpha-D-Galactose (R10619, EC 5.1.3.3). Catalysed by aldose 1-epimerase: galM (K6Q96_23940).
(2) alpha-D-Galactose <=> alpha-D-Galactose 1-phosphate. ATP + alpha-D-Galactose <=> ADP + alpha-D-Galactose 1-phosphate (R01092, EC 2.7.1.6). Catalysed by galactokinase: galK (K6Q96_23945).
(3) alpha-D-Galactose 1-phosphate + UDP-glucose <=> UDP-alpha-D-galactose + D-Glucose 1-phosphate. UDP-glucose + alpha-D-Galactose 1-phosphate <=> D-Glucose 1-phosphate + UDP-alpha-D-galactose (R00955, EC 2.7.7.12). Catalysed by UDPglucose--hexose-1-phosphate uridylyltransferase: K6Q96_23950.
(4) UDP-alpha-D-galactose <=> UDP-glucose. UDP-glucose <=> UDP-alpha-D-galactose (R00291, EC 5.1.3.2). Catalysed by UDP-glucose 4-epimerase: galE (K6Q96_05425), K6Q96_17905.

Leucine biosynthesis, 2-oxoisovalerate => 2-oxoisocaproate (module M00432, complete in this genome):
(1) 3-Methyl-2-oxobutanoic acid + Acetyl-CoA <=> alpha-Isopropylmalate. alpha-Isopropylmalate + CoA <=> Acetyl-CoA + 3-Methyl-2-oxobutanoic acid + H2O (R01213, EC 2.3.3.13). Catalysed by 2-isopropylmalate synthase: leuA (K6Q96_14965).
(2) alpha-Isopropylmalate => (2R,3S)-3-Isopropylmalate. alpha-Isopropylmalate <=> 2-Isopropylmaleate + H2O (R03968, EC 4.2.1.33). Catalysed by 3-isopropylmalate/(R)-2-methylmalate dehydratase large subunit: leuC (K6Q96_14975); 3-isopropylmalate/(R)-2-methylmalate dehydratase small subunit: leuD (K6Q96_14980). Then: (2R,3S)-3-Isopropylmalate <=> 2-Isopropylmaleate + H2O (R04001, EC 4.2.1.33). Catalysed by 3-isopropylmalate/(R)-2-methylmalate dehydratase large subunit: leuC; 3-isopropylmalate/(R)-2-methylmalate dehydratase small subunit: leuD.
(3) (2R,3S)-3-Isopropylmalate <=> 4-Methyl-2-oxopentanoate. (2R,3S)-3-Isopropylmalate + NAD+ <=> (2S)-2-Isopropyl-3-oxosuccinate + NADH + H+ (R04426, EC 1.1.1.85). Catalysed by 3-isopropylmalate dehydrogenase: leuB (K6Q96_14970). Then: 4-Methyl-2-oxopentanoate + CO2 <=> (2S)-2-Isopropyl-3-oxosuccinate (R01652). Non-enzymatic.

Fatty acid biosynthesis, initiation (module M00082, complete in this genome):
(1) Acetyl-CoA <=> Malonyl-CoA. ATP + Acetyl-CoA + HCO3- <=> ADP + Orthophosphate + Malonyl-CoA (R00742, EC 6.4.1.2). Catalysed by acetyl-CoA carboxylase, biotin carboxylase subunit: accC (K6Q96_15815), K6Q96_24360; acetyl-CoA carboxylase carboxyl transferase subunit alpha: accA (K6Q96_03425); acetyl-CoA carboxylase carboxyl transferase subunit beta: accD (K6Q96_04300); acetyl-CoA carboxylase biotin carboxyl carrier protein: accB (K6Q96_15810), K6Q96_24355.
(2) Malonyl-CoA <=> Malonyl-[acyl-carrier protein]. Malonyl-CoA + Acyl-carrier protein <=> CoA + Malonyl-[acyl-carrier protein] (R01626, EC 2.3.1.39). Catalysed by [acyl-carrier-protein] S-malonyltransferase: fabD (K6Q96_06290).
(3) From the substrate of step 1: Acetyl-CoA <=> Acetyl-[acyl-carrier protein]. Reaction R01624. No gene is listed for this step.
(4) Acetyl-[acyl-carrier protein] + Malonyl-[acyl-carrier protein] <=> Acetoacetyl-[acp]. Reaction R04355 (fabB, fabF), as in step 1 of module M00083.
Alternative to steps 3-4: Acetyl-CoA + Malonyl-[acyl-carrier protein] <=> Acetoacetyl-[acp]. Acetyl-CoA + Malonyl-[acyl-carrier protein] <=> Acetoacetyl-[acp] + CoA + CO2 (R10707, EC 2.3.1.180). Catalysed by 3-oxoacyl-[acyl-carrier-protein] synthase III: K6Q96_06285, K6Q96_08810.

dTDP-L-Rha biosynthesis, Glc-1P => dTDP-L-Rha (module M00793, complete in this genome):
(1) D-Glucose 1-phosphate <=> dTDP-glucose. dTTP + D-Glucose 1-phosphate <=> Diphosphate + dTDP-glucose (R02328, EC 2.7.7.24). Catalysed by glucose-1-phosphate thymidylyltransferase: rfbA (K6Q96_04350), rfbA (K6Q96_04515).
(2) dTDP-glucose <=> dTDP-4-oxo-6-deoxy-D-glucose. dTDP-glucose <=> dTDP-4-oxo-6-deoxy-D-glucose + H2O (R06513, EC 4.2.1.46). Catalysed by dTDP-glucose 4,6-dehydratase: rffG (K6Q96_04345), rfbB (K6Q96_04510).
(3) dTDP-4-oxo-6-deoxy-D-glucose <=> dTDP-4-dehydro-beta-L-rhamnose (R06514, EC 5.1.3.13). Catalysed by dTDP-4-dehydrorhamnose 3,5-epimerase: rfbC (K6Q96_04360), rfbC (K6Q96_04525).
(4) dTDP-4-dehydro-beta-L-rhamnose <=> dTDP-L-rhamnose. dTDP-L-rhamnose + NADP+ <=> dTDP-4-dehydro-beta-L-rhamnose + NADPH + H+ (R02777, EC 1.1.1.133). Catalysed by dTDP-4-dehydrorhamnose reductase: rfbD (K6Q96_04355), rfbD (K6Q96_04520).

Lipoic acid biosynthesis, plants and bacteria, octanoyl-ACP => dihydrolipoyl-E2/H (module M00881, complete in this genome):
(1) Octanoyl-[acp] <=> [Lipoyl-carrier protein E2]-N6-octanoyl-L-lysine. Octanoyl-[acp] + Lipoyl-carrier protein E2 <=> [Lipoyl-carrier protein E2]-N6-octanoyl-L-lysine + Acyl-carrier protein (R12427, EC 2.3.1.181). Catalysed by lipoyl(octanoyl) transferase: lipB (K6Q96_13150).
(2) [Lipoyl-carrier protein E2]-N6-octanoyl-L-lysine <=> Enzyme N6-(dihydrolipoyl)lysine. [Lipoyl-carrier protein E2]-N6-octanoyl-L-lysine + [Fe-S] cluster scaffold protein carrying a [4Fe-4S]2+ cluster + 2 S-Adenosyl-L-methionine + 2 Reduced [2Fe-2S] ferredoxin + 8 H+ <=> Enzyme N6-(dihydrolipoyl)lysine + [Fe-S] cluster scaffold protein + 2 Hydrogen sulfide + 4 Fe2+ + 2 L-Methionine + 2 5'-Deoxyadenosine + 2 Oxidized [2Fe-2S] ferredoxin (R12423, EC 2.8.1.8). Catalysed by lipoyl synthase: lipA (K6Q96_13155).
(3) From the substrate of step 1: Octanoyl-[acp] <=> [Glycine cleavage system H]-N6-octanoyl-L-lysine. Octanoyl-[acp] + Glycine cleavage system H <=> [Glycine cleavage system H]-N6-octanoyl-L-lysine + Acyl-carrier protein (R12428, EC 2.3.1.181). Catalysed by lipoyl(octanoyl) transferase: lipB.
(4) [Glycine cleavage system H]-N6-octanoyl-L-lysine <=> Dihydrolipoylprotein. [Glycine cleavage system H]-N6-octanoyl-L-lysine + [Fe-S] cluster scaffold protein carrying a [4Fe-4S]2+ cluster + 2 S-Adenosyl-L-methionine + 2 Reduced [2Fe-2S] ferredoxin + 8 H+ <=> Dihydrolipoylprotein + [Fe-S] cluster scaffold protein + 2 Hydrogen sulfide + 4 Fe2+ + 2 L-Methionine + 2 5'-Deoxyadenosine + 2 Oxidized [2Fe-2S] ferredoxin (R12424, EC 2.8.1.8). Catalysed by lipoyl synthase: lipA.

Guanine ribonucleotide degradation, GMP => Urate (module M00959, complete in this genome):
(1) GMP <=> Guanosine. GMP + H2O <=> Guanosine + Orthophosphate (R01227, EC 3.1.3.5). Catalysed by 5'-nucleotidase: K6Q96_20315; 5'/3'-nucleotidase: surE; 5'-nucleotidase / UDP-sugar diphosphatase: ushA, K6Q96_20765.
(2) Guanosine <=> Guanine. Guanosine + Orthophosphate <=> Guanine + alpha-D-Ribose 1-phosphate (R02147, EC 2.4.2.1). Catalysed by purine-nucleoside phosphorylase: deoD; purine-nucleoside/S-methyl-5'-thioadenosine phosphorylase / adenosine deaminase: pgeF; purine/pyrimidine-nucleoside phosphorylase: K6Q96_15855.
(3) Guanine <=> Xanthine. Guanine + H2O <=> Xanthine + Ammonia (R01676, EC 3.5.4.3). Catalysed by guanine deaminase: guaD (K6Q96_20065).
(4) Xanthine <=> Urate. Reaction R02103 (xdhA, xdhB), as in step 7 of module M00958.

Ectoine degradation, ectoine => aspartate (module M00919, complete in this genome):
(1) Ectoine <=> N(alpha)-Acetyl-L-2,4-diaminobutyrate. Ectoine + H2O <=> N(alpha)-Acetyl-L-2,4-diaminobutyrate (R09800, EC 3.5.4.44). Catalysed by ectoine hydrolase: doeA (K6Q96_19910).
(2) N(alpha)-Acetyl-L-2,4-diaminobutyrate <=> L-2,4-Diaminobutanoate. N(alpha)-Acetyl-L-2,4-diaminobutyrate + H2O <=> L-2,4-Diaminobutanoate + Acetate (R09801, EC 3.5.1.125). Catalysed by N2-acetyl-L-2,4-diaminobutanoate deacetylase: doeB (K6Q96_19905).
(3) L-2,4-Diaminobutanoate <=> L-Aspartate 4-semialdehyde. Reaction R06977 (K6Q96_11290, ectB, K6Q96_19890), as in step 3 of module M00033.
(4) L-Aspartate 4-semialdehyde <=> L-Aspartate. L-Aspartate 4-semialdehyde + NAD+ + H2O <=> L-Aspartate + NADH + H+ (R09805, EC 1.2.1.-). Catalysed by aspartate-semialdehyde dehydrogenase: K6Q96_19895.

Thiamine salvage pathway, HMP/HET => TMP (module M00899, complete in this genome):
(1) 5-(2-Hydroxyethyl)-4-methylthiazole <=> 4-Methyl-5-(2-phosphooxyethyl)thiazole. ATP + 5-(2-Hydroxyethyl)-4-methylthiazole <=> ADP + 4-Methyl-5-(2-phosphooxyethyl)thiazole (R04448, EC 2.7.1.50). Catalysed by hydroxyethylthiazole kinase: thiM (K6Q96_10630).
(2) New starting compound: 4-Amino-5-hydroxymethyl-2-methylpyrimidine <=> 4-Amino-2-methyl-5-(phosphooxymethyl)pyrimidine. ATP + 4-Amino-5-hydroxymethyl-2-methylpyrimidine <=> ADP + 4-Amino-2-methyl-5-(phosphooxymethyl)pyrimidine (R03471, EC 2.7.1.49). Catalysed by hydroxymethylpyrimidine/phosphomethylpyrimidine kinase: thiD.
(3) 4-Amino-2-methyl-5-(phosphooxymethyl)pyrimidine <=> 4-Amino-5-hydroxymethyl-2-methylpyrimidine diphosphate. Reaction R04509 (thiD), as in step 7 of module M00127.
(4) 4-Amino-5-hydroxymethyl-2-methylpyrimidine diphosphate + 4-Methyl-5-(2-phosphooxyethyl)thiazole <=> Thiamin monophosphate. 4-Amino-5-hydroxymethyl-2-methylpyrimidine diphosphate + 4-Methyl-5-(2-phosphooxyethyl)thiazole <=> Diphosphate + Thiamin monophosphate (R03223, EC 2.5.1.3). Catalysed by thiamine-phosphate pyrophosphorylase: thiE.

Dimethylsulfoniopropionate (DMSP) degradation, cleavage pathway, DMSP => acetyl-CoA (module M00991, complete in this genome):
(1) S,S-Dimethyl-beta-propiothetin <=> Dimethyl sulfide + 3-Hydroxypropanoate. S,S-Dimethyl-beta-propiothetin + H2O <=> Dimethyl sulfide + 3-Hydroxypropanoate (R13452). Catalysed by DMSP lyase: K6Q96_05700.
(2) 3-Hydroxypropanoate <=> 3-Oxopropanoate (R13457). Catalysed by 3-hydroxypropionate dehydrogenase: K6Q96_05690.
(3) 3-Oxopropanoate <=> Acetyl-CoA. 3-Oxopropanoate + CoA + NAD+ <=> Acetyl-CoA + CO2 + NADH + H+ (R00705, EC 1.2.1.18, 1.2.1.27). Catalysed by malonate-semialdehyde dehydrogenase (acetylating) / methylmalonate-semialdehyde dehydrogenase: K6Q96_05300, K6Q96_05685, K6Q96_06150. Alternatively: 3-Oxopropanoate + CoA + NADP+ <=> Acetyl-CoA + CO2 + NADPH + H+ (R00706, EC 1.2.1.18). Catalysed by malonate-semialdehyde dehydrogenase (acetylating) / methylmalonate-semialdehyde dehydrogenase: K6Q96_05300, K6Q96_05685, K6Q96_06150.

Serine biosynthesis, glycerate-3P => serine (module M00020, complete in this genome):
(1) 3-Phospho-D-glycerate <=> 3-Phosphonooxypyruvate. 3-Phospho-D-glycerate + NAD+ <=> 3-Phosphonooxypyruvate + NADH + H+ (R01513, EC 1.1.1.95). Catalysed by D-3-phosphoglycerate dehydrogenase / 2-oxoglutarate reductase: serA (K6Q96_02590).
(2) 3-Phosphonooxypyruvate <=> O-Phospho-L-serine. O-Phospho-L-serine + 2-Oxoglutarate <=> 3-Phosphonooxypyruvate + L-Glutamate (R04173, EC 2.6.1.52). Catalysed by phosphoserine aminotransferase: serC.
(3) O-Phospho-L-serine <=> L-Serine. O-Phospho-L-serine + H2O <=> L-Serine + Orthophosphate (R00582, EC 3.1.3.3). Catalysed by phosphoserine phosphatase: serB (K6Q96_13850).

Phenylalanine biosynthesis, chorismate => phenylpyruvate => phenylalanine (module M00024, complete in this genome):
(1) Chorismate <=> Prephenate (R01715, EC 5.4.99.5). Catalysed by chorismate mutase / prephenate dehydratase: pheA (K6Q96_02850); chorismate mutase / prephenate dehydrogenase: tyrA (K6Q96_02845).
(2) Prephenate <=> Phenylpyruvate. Prephenate <=> Phenylpyruvate + H2O + CO2 (R01373, EC 4.2.1.51, 4.2.1.91). Catalysed by cyclohexadienyl dehydratase: K6Q96_11010; chorismate mutase / prephenate dehydratase: pheA.
(3) Phenylpyruvate <=> L-Phenylalanine. L-Phenylalanine + 2-Oxoglutarate <=> Phenylpyruvate + L-Glutamate (R00694, EC 2.6.1.1, 2.6.1.57, 2.6.1.9). Catalysed by aspartate aminotransferase: K6Q96_21190; histidinol-phosphate aminotransferase: hisC; aromatic-amino-acid transaminase: K6Q96_07185.

Proline biosynthesis, glutamate => proline (module M00015, complete in this genome):
(1) L-Glutamate <=> L-Glutamyl 5-phosphate. ATP + L-Glutamate <=> ADP + L-Glutamyl 5-phosphate (R00239, EC 2.7.2.11). Catalysed by glutamate 5-kinase: proB (K6Q96_13185).
(2) L-Glutamyl 5-phosphate <=> L-Glutamate 5-semialdehyde. L-Glutamate 5-semialdehyde + Orthophosphate + NADP+ <=> L-Glutamyl 5-phosphate + NADPH + H+ (R03313, EC 1.2.1.41). Catalysed by glutamate-5-semialdehyde dehydrogenase: K6Q96_13180.
(3) L-Glutamate 5-semialdehyde <=> (S)-1-Pyrroline-5-carboxylate. L-Glutamate 5-semialdehyde <=> (S)-1-Pyrroline-5-carboxylate + H2O (R03314). Non-enzymatic.
(4) (S)-1-Pyrroline-5-carboxylate <=> L-Proline. L-Proline + NADP+ <=> (S)-1-Pyrroline-5-carboxylate + NADPH + H+ (R01251, EC 1.5.1.2). Catalysed by pyrroline-5-carboxylate reductase: proC (K6Q96_02340).

Betaine biosynthesis, choline => betaine (module M00555, complete in this genome):
(1) Choline <=> Betaine aldehyde. Choline + Acceptor <=> Betaine aldehyde + Reduced acceptor (R01025, EC 1.1.99.1). Catalysed by choline dehydrogenase: betA (K6Q96_22035).
(2) Betaine aldehyde <=> Betaine. Betaine aldehyde + NAD+ + H2O <=> Betaine + NADH + 2 H+ (R02565, EC 1.2.1.8). Catalysed by betaine-aldehyde dehydrogenase: betB (K6Q96_22040). Alternatively: Betaine aldehyde + NADP+ + H2O <=> Betaine + NADPH + 2 H+ (R02566, EC 1.2.1.8). Catalysed by betaine-aldehyde dehydrogenase: betB.

Phosphatidylethanolamine (PE) biosynthesis, PA => PS => PE (module M00093, complete in this genome):
(1) Phosphatidate <=> CDP-diacylglycerol. CTP + Phosphatidate <=> Diphosphate + CDP-diacylglycerol (R01799, EC 2.7.7.41). Catalysed by phosphatidate cytidylyltransferase: K6Q96_03370.
(2) CDP-diacylglycerol <=> Phosphatidylserine. CDP-diacylglycerol + L-Serine <=> CMP + Phosphatidylserine (R01800, EC 2.7.8.8). Catalysed by CDP-diacylglycerol---serine O-phosphatidyltransferase: pssA (K6Q96_16035).
(3) Phosphatidylserine <=> Phosphatidylethanolamine. Phosphatidylserine <=> Phosphatidylethanolamine + CO2 (R02055, EC 4.1.1.65). Catalysed by phosphatidylserine decarboxylase: asd (K6Q96_15580).

Arginine biosynthesis, ornithine => arginine (module M00844, complete in this genome):
(1) Carbamoyl phosphate + L-Ornithine <=> L-Citrulline. Carbamoyl phosphate + L-Ornithine <=> Orthophosphate + L-Citrulline (R01398, EC 2.1.3.3). Catalysed by ornithine carbamoyltransferase: argF (K6Q96_14600).
(2) L-Citrulline + L-Aspartate <=> N-(L-Arginino)succinate. ATP + L-Citrulline + L-Aspartate <=> AMP + Diphosphate + N-(L-Arginino)succinate (R01954, EC 6.3.4.5). Catalysed by argininosuccinate synthase: K6Q96_00945.
(3) N-(L-Arginino)succinate <=> L-Arginine + Fumarate. N-(L-Arginino)succinate <=> Fumarate + L-Arginine (R01086, EC 4.3.2.1). Catalysed by argininosuccinate lyase / amino-acid N-acetyltransferase: argH (K6Q96_00950).

GDP-Man biosynthesis, Fru-6P => GDP-Man (module M01000, complete in this genome):
(1) D-Fructose 6-phosphate <=> D-Mannose 6-phosphate. D-Mannose 6-phosphate <=> D-Fructose 6-phosphate (R00772, EC 5.3.1.8). Catalysed by mannose-6-phosphate isomerase: manA (K6Q96_10795); mannose-1-phosphate guanylyltransferase / mannose-6-phosphate isomerase: K6Q96_04365.
(2) D-Mannose 6-phosphate <=> D-Mannose 1-phosphate (R01818, EC 5.4.2.8). Catalysed by phosphomannomutase: K6Q96_04370.
(3) D-Mannose 1-phosphate <=> GDP-mannose. GTP + D-Mannose 1-phosphate <=> Diphosphate + GDP-mannose (R00885, EC 2.7.7.13). Catalysed by mannose-1-phosphate guanylyltransferase / mannose-6-phosphate isomerase: K6Q96_04365.

GDP-6-deoxy-Tal biosynthesis, GDP-Man => GDP-6-deoxy-Tal (module M01019, complete in this genome):
(1) GDP-mannose <=> GDP-4-dehydro-6-deoxy-D-mannose. GDP-mannose <=> GDP-4-dehydro-6-deoxy-D-mannose + H2O (R00888, EC 4.2.1.47). Catalysed by GDPmannose 4,6-dehydratase: gmd (K6Q96_04425).
(2) GDP-4-dehydro-6-deoxy-D-mannose <=> GDP-6-deoxy-D-talose. GDP-6-deoxy-D-talose + NAD+ <=> GDP-4-dehydro-6-deoxy-D-mannose + NADH + H+ (R03396, EC 1.1.1.135). Catalysed by GDP-6-deoxy-D-talose 4-dehydrogenase: K6Q96_04430. Alternatively: GDP-6-deoxy-D-talose + NADP+ <=> GDP-4-dehydro-6-deoxy-D-mannose + NADPH + H+ (R03398, EC 1.1.1.135). Catalysed by GDP-6-deoxy-D-talose 4-dehydrogenase: K6Q96_04430.

Cysteine biosynthesis, serine => cysteine (module M00021, complete in this genome):
(1) L-Serine <=> O-Acetyl-L-serine. L-Serine + Acetyl-CoA <=> O-Acetyl-L-serine + CoA (R00586, EC 2.3.1.30). Catalysed by serine O-acetyltransferase: cysE (K6Q96_00770).
(2) O-Acetyl-L-serine + Hydrogen sulfide <=> L-Cysteine. O-Acetyl-L-serine + Hydrogen sulfide <=> L-Cysteine + Acetate (R00897, EC 2.5.1.47). Catalysed by cysteine synthase: cysK (K6Q96_03745), K6Q96_12515.

C10-C20 isoprenoid biosynthesis, bacteria (module M00364, complete in this genome):
(1) Dimethylallyl diphosphate + Isopentenyl diphosphate <=> Geranyl diphosphate. Dimethylallyl diphosphate + Isopentenyl diphosphate <=> Diphosphate + Geranyl diphosphate (R01658, EC 2.5.1.1). Catalysed by farnesyl diphosphate synthase: ispA (K6Q96_13330).
(2) Geranyl diphosphate + Isopentenyl diphosphate <=> trans,trans-Farnesyl diphosphate. Geranyl diphosphate + Isopentenyl diphosphate <=> Diphosphate + trans,trans-Farnesyl diphosphate (R02003, EC 2.5.1.10). Catalysed by farnesyl diphosphate synthase: ispA.
(3) trans,trans-Farnesyl diphosphate + Isopentenyl diphosphate <=> Geranylgeranyl diphosphate. Reaction R02061. No gene is listed for this step.

Glutathione biosynthesis, glutamate => glutathione (module M00118, complete in this genome):
(1) L-Glutamate <=> gamma-L-Glutamyl-L-cysteine. ATP + L-Glutamate + L-Cysteine <=> ADP + Orthophosphate + gamma-L-Glutamyl-L-cysteine (R00894, EC 6.3.2.2). Catalysed by glutamate---cysteine ligase: gshA (K6Q96_02755).
(2) gamma-L-Glutamyl-L-cysteine <=> Glutathione. ATP + gamma-L-Glutamyl-L-cysteine + Glycine <=> ADP + Orthophosphate + Glutathione (R00497, EC 6.3.2.3). Catalysed by glutathione synthase: gshB (K6Q96_02370); glutathione synthase: K6Q96_21685.

Phosphate acetyltransferase-acetate kinase pathway, acetyl-CoA => acetate (module M00579, complete in this genome):
(1) Acetyl-CoA <=> Acetyl phosphate. Acetyl-CoA + Orthophosphate <=> CoA + Acetyl phosphate (R00230, EC 2.3.1.8). Catalysed by phosphate acetyltransferase: pta (K6Q96_19390); phosphate acetyltransferase: pta (K6Q96_12755).
(2) Acetyl phosphate <=> Acetate. ATP + Acetate <=> ADP + Acetyl phosphate (R00315, EC 2.7.2.1). Catalysed by acetate kinase: K6Q96_12750, K6Q96_19020.

Proline degradation, proline => glutamate (module M00970, complete in this genome):
(1) L-Proline <=> (S)-1-Pyrroline-5-carboxylate. L-Proline + Quinone <=> (S)-1-Pyrroline-5-carboxylate + Hydroquinone (R01253, EC 1.5.5.2). Catalysed by RHH-type transcriptional regulator, proline utilization regulon repressor / proline dehydrogenase / delta 1-pyrroline-5-carboxylate dehydrogenase: putA (K6Q96_24740).
(2) (S)-1-Pyrroline-5-carboxylate <=> L-Glutamate 5-semialdehyde. L-Glutamate 5-semialdehyde <=> (S)-1-Pyrroline-5-carboxylate + H2O (R03314). Non-enzymatic.
(3) L-Glutamate 5-semialdehyde <=> L-Glutamate. L-Glutamate 5-semialdehyde + NADP+ + H2O <=> L-Glutamate + NADPH + H+ (R13148, EC 1.2.1.88). Catalysed by RHH-type transcriptional regulator, proline utilization regulon repressor / proline dehydrogenase / delta 1-pyrroline-5-carboxylate dehydrogenase: putA.

Tetrahydrofolate biosynthesis, GTP => THF (module M00126, partly present):
(1) GTP <=> Formamidopyrimidine nucleoside triphosphate. Reaction R00428 (folE), as in step 1 of module M00988.
(2) Formamidopyrimidine nucleoside triphosphate <=> 2,5-Diaminopyrimidine nucleoside triphosphate. Reaction R05046 (folE), as in step 2 of module M00988.
(3) 2,5-Diaminopyrimidine nucleoside triphosphate <=> 2,5-Diamino-6-(5'-triphosphoryl-3',4'-trihydroxy-2'-oxopentyl)-amino-4-oxopyrimidine. Reaction R05048 (folE), as in step 3 of module M00988.
(4) 2,5-Diamino-6-(5'-triphosphoryl-3',4'-trihydroxy-2'-oxopentyl)-amino-4-oxopyrimidine <=> 7,8-Dihydroneopterin 3'-triphosphate. Reaction R04639 (folE), as in step 4 of module M00988.
(5) 7,8-Dihydroneopterin 3'-triphosphate <=> Dihydroneopterin phosphate. Reaction R04638. No gene is listed for this step.
(6) Dihydroneopterin phosphate <=> 7,8-Dihydroneopterin. Reaction R04621. No gene is listed for this step.
(7) 7,8-Dihydroneopterin <=> 6-(Hydroxymethyl)-7,8-dihydropterin. 7,8-Dihydroneopterin <=> Glycolaldehyde + 6-(Hydroxymethyl)-7,8-dihydropterin (R03504, EC 4.1.2.25). Catalysed by 7,8-dihydroneopterin aldolase/epimerase/oxygenase: folB (K6Q96_14730).
